One subsystem of Path2Models BMID000000140354, a genome-scale metabolic model of Streptomyces cattleya (strain ATCC 35852 / DSM 46488 / JCM 4925 / NBRC 14057 / NRRL 8057): 38 reactions and 100 genes.
The model assigns no subsystems; reactions are grouped by the KEGG pathway of their KEGG reaction, so a group may be only a fragment of its pathway. Arrows are two-way because the pipeline did not curate directions.

1. D-fructose-1,6-bisphosphate D-glyceraldehyde-3-phosphate-lyase (glycerone-phosphate-forming), EC 4.1.2.13
   D-fructofuranose 1,6-bisphosphate(4-) <-> D-glyceraldehyde 3-phosphate + glycerone phosphate  (intracellular)
   Genes: SCAT_2459 or SCAT_3323 or SCAT_p0450 or MetaCyc_GJCM_6321_MONOMER or MetaCyc_GJCM_1034_MONOMER or MetaCyc_GJCM_3346_MONOMER

2. ATP:glycerone phosphotransferase, EC 2.7.1.29
   H(+) + ADP + glycerone phosphate <-> ATP + glycerone  (intracellular)
   Genes: SCAT_0770 or SCAT_0771 or SCAT_p0945 or SCAT_p0946 or MetaCyc_GJCM_6816_MONOMER or MetaCyc_GJCM_4441_MONOMER

3. ATP:D-fructose-6-phosphate 1-phosphotransferase, EC 2.7.1.11
   H(+) + D-fructofuranose 1,6-bisphosphate(4-) + ADP <-> ATP + beta-D-fructofuranose 6-phosphate(2-)  (intracellular)
   Genes: SCAT_0328 or SCAT_1247 or SCAT_4247 or SCAT_3914 or MetaCyc_GJCM_329_MONOMER or MetaCyc_GJCM_1242_MONOMER or MetaCyc_GJCM_4283_MONOMER

4. D-Fructose-1,6-bisphosphate 1-phosphohydrolase, EC 3.1.3.11
   H2O + D-fructofuranose 1,6-bisphosphate(4-) <-> beta-D-fructofuranose 6-phosphate(2-) + phosphate  (intracellular)
   Genes: SCAT_3914 or SCAT_0328 or SCAT_1247 or SCAT_4247 or MetaCyc_GJCM_6724_MONOMER or MetaCyc_GJCM_3947_MONOMER

5. 3-Phosphoserine:2-oxoglutarate aminotransferase, EC 2.6.1.52
   2-oxoglutarate + O-phospho-L-serine <-> 3-phospho-hydroxypyruvate + L-glutamate  (intracellular)
   Genes: SCAT_2402 or MetaCyc_GJCM_2415_MONOMER

6. 3-Phospho-D-glycerate:NAD+ 2-oxidoreductase, EC 1.1.1.95
   H(+) + NADH(2-) + 3-phospho-hydroxypyruvate <-> 3-phospho-D-glycerate + NAD(+)  (intracellular)
   Genes: SCAT_4340 or SCAT_p1621 or MetaCyc_GJCM_4378_MONOMER

7. 2-Phospho-D-glycerate 2,3-phosphomutase, EC 5.4.2.1, 5.4.2.4
   3-phospho-D-glycerate <-> 2-phospho-D-glycerate  (intracellular)
   Genes: SCAT_1387 or SCAT_1620 or SCAT_1874 or SCAT_2497 or SCAT_5421 or MetaCyc_GJCM_1624_MONOMER or MetaCyc_GJCM_2511_MONOMER or MetaCyc_GJCM_3469_MONOMER

8. 2-phospho-D-glycerate hydro-lyase (phosphoenolpyruvate-forming), EC 4.2.1.11
   H2O + phosphoenolpyruvate <-> 2-phospho-D-glycerate  (intracellular)
   Genes: SCAT_2113 or MetaCyc_GJCM_2122_MONOMER or MetaCyc_GJCM_3283_MONOMER

9. ATP:(R)-glycerate 2-phosphotransferase, EC 2.7.1.165, 2.7.1.31
   H(+) + 2-phospho-D-glycerate + ADP <-> D-glycerate + ATP  (intracellular)
   Genes: MetaCyc_GJCM_4891_MONOMER

10. (S)-malate:NAD+ oxidoreductase, EC 1.1.1.299, 1.1.1.37, 1.1.1.38
   H(+) + NADH(2-) + oxaloacetate <-> NAD(+) + (S)-malate  (intracellular)
   Genes: SCAT_3714

11. (S)-Malate:CoA ligase (ADP-forming), EC 6.2.1.9
   CoA + ATP + (S)-malate <-> (S)-malyl-CoA + ADP + phosphate  (intracellular)

12. (3S)-3-carboxy-3-hydroxypropanoyl-CoA glyoxylate-lyase (acetyl-CoA-forming), EC 4.1.3.24
   acetyl-CoA(4-) + glyoxylate <-> (S)-malyl-CoA  (intracellular)
   Genes: SCAT_4364

13. Formaldehyde:NAD+ oxidoreductase, EC 1.2.1.22, 1.2.1.24, 1.2.1.3, 1.2.1.32, 1.2.1.46, 1.5.1.12
   H2O + formaldehyde + NAD(+) <-> 2 H(+) + NADH(2-) + formate  (intracellular)
   Genes: SCAT_0266

14. Formate:NAD+ oxidoreductase, EC 1.2.1.2
   formate + NAD(+) <-> NADH(2-) + CO(2)  (intracellular)
   Genes: SCAT_5453 or SCAT_5454 or MetaCyc_GJCM_5502_MONOMER or MetaCyc_GJCM_5503_MONOMER

15. phosphate:oxaloacetate carboxy-lyase (adding phosphate;phosphoenolpyruvate-forming), EC 4.1.1.31
   H(+) + oxaloacetate + phosphate <-> CO(2) + H2O + phosphoenolpyruvate  (intracellular)
   Genes: SCAT_2130 or SCAT_3865

16. pyruvate:ferredoxin 2-oxidoreductase (CoA-acetylating), EC 1.2.7.-, 1.2.7.1
   H(+) + CO(2) + reduced ferredoxin + acetyl-CoA(4-) <-> CoA + oxidized ferredoxin + pyruvate  (intracellular)
   Genes: SCAT_0117 or SCAT_1303 or SCAT_1481 or SCAT_3047 or SCAT_3048 or SCAT_3049 or SCAT_3059 or SCAT_3060 or SCAT_3061 or SCAT_3812 or SCAT_4423 or SCAT_4424 or SCAT_4425 or SCAT_5423 or SCAT_p1478 or SCAT_p1479

17. ATP:pyruvate,water phosphotransferase, EC 2.7.9.2
   H2O + pyruvate + ATP <-> 2 H(+) + AMP + phosphoenolpyruvate + phosphate  (intracellular)
   Genes: SCAT_1140 or SCAT_4244

18. formate:NADP+ oxidoreductase, EC 1.2.1.2, 1.2.1.43
   formate + NADP(+) <-> CO(2) + NADPH  (intracellular)
   Genes: SCAT_5453 or SCAT_5454 or MetaCyc_GJCM_5502_MONOMER or MetaCyc_GJCM_5503_MONOMER

19. S-(hydroxymethyl)glutathione dehydrogenase, EC 1.-.-.-, 1.1.1.284
   H(+) + NADH(2-) + S-formylglutathionate(1-) <-> S-(hydroxymethyl)glutathione(1-) + NAD(+)  (intracellular)
   Genes: SCAT_0915 or SCAT_1392 or SCAT_2371

20. S-(hydroxymethyl)glutathione synthase, EC 4.4.1.22
   formaldehyde + glutathione <-> S-(hydroxymethyl)glutathione(1-)  (intracellular)

21. methanol:NAD+ oxidoreductase, EC 1.1.1.244
   H(+) + NADH(2-) + formaldehyde <-> methanol + NAD(+)  (intracellular)
   Genes: SCAT_0269 or SCAT_4071 or SCAT_4771 or SCAT_p0426

22. Methanol:oxygen oxidereductase, EC 1.1.3.13
   hydrogen peroxide + formaldehyde <-> methanol + dioxygen  (intracellular)
   Genes: SCAT_0269 or SCAT_4071 or SCAT_4771 or SCAT_p0426

23. methanol:ferricytochrome-c oxidoreductase, EC 1.1.2.7
   2 H(+) + 2 ferrocytochrome c + formaldehyde <-> methanol + 2 ferricytochrome c  (intracellular)
   Genes: SCAT_0269 or SCAT_4071 or SCAT_4771 or SCAT_p0426

24. S-Formylglutathione hydrolase, EC 3.1.2.12
   H2O + S-formylglutathionate(1-) <-> H(+) + formate + glutathione  (intracellular)

25. L-glutamate:coenzyme F420-0 ligase (GDP-forming), EC 6.3.2.31
   H(+) + F420-0(2-) + GTP + L-glutamate <-> H(+) + coenzyme F420-1(3-) + GDP(2-) + phosphate  (intracellular)
   Genes: SCAT_2044

26. L-glutamate:coenzyme F420-1 ligase (GDP-forming), EC 6.3.2.34
   H(+) + coenzyme F420-1(3-) + GTP + L-glutamate <-> H(+) + GDP(2-) + coenzyme gamma-F420-2(4-) + phosphate  (intracellular)
   Genes: SCAT_2044

27. O-phospho-L-serine phosphohydrolase, EC 3.1.3.2, 3.1.3.26, 3.1.3.3, 3.1.3.8
   H2O + O-phospho-L-serine <-> L-serine + phosphate  (intracellular)
   Genes: SCAT_1008 or SCAT_3169 or MetaCyc_GJCM_1000_MONOMER or MetaCyc_GJCM_5596_MONOMER

28. 5,10-Methylenetetrahydrofolate:glycine hydroxymethyltransferase, EC 2.1.2.1
   (6R)-5,10-methylenetetrahydrofolate + H2O + glycine <-> L-serine + (6S)-5,6,7,8-tetrahydrofolate  (intracellular)
   Genes: SCAT_3753 or SCAT_4186 or SCAT_4302 or SCAT_4304 or MetaCyc_GJCM_3786_MONOMER or MetaCyc_GJCM_4222_MONOMER or MetaCyc_GJCM_4338_MONOMER

29. 5,10-methylenetetrahydromethanopterin:glycine hydroxymethyltransferase, EC 2.1.2.-, 2.1.2.1
   H2O + glycine + 5,10-methylenetetrahydromethanopterin(3-) <-> L-serine + 5,6,7,8-tetrahydromethanopterin(3-)  (intracellular)
   Genes: SCAT_3753 or SCAT_4186 or SCAT_4302

30. carbon monoxide dehydrogenase/acetyl-CoA synthase (CODH/ACS), EC 1.2.7.4, 1.2.99.2, 2.1.1.245, 2.3.1.-, 2.3.1.169
   H(+) + acetyl-CoA(4-) + 5,6,7,8-tetrahydromethanopterin(3-) <-> CoA + 5-methyl-5,6,7,8-tetrahydromethanopterin + carbon monoxide(1+)  (intracellular)
   Genes: SCAT_4759

31. L-Serine:glyoxylate aminotransferase, EC 2.6.1.45
   L-serine + glyoxylate <-> glycine + 3-hydroxypyruvate  (intracellular)
   Genes: SCAT_3753 or SCAT_4186 or SCAT_4302

32. acetyl-CoA:phosphate acetyltransferase, EC 2.3.1.8
   CoA + acetyl phosphate(2-) <-> acetyl-CoA(4-) + phosphate  (intracellular)
   Genes: SCAT_4246 or MetaCyc_GJCM_4282_MONOMER

33. Acetate:CoA ligase (AMP-forming), EC 6.2.1.1
   diphosphate(3-) + AMP + acetyl-CoA(4-) <-> CoA + acetate + ATP  (intracellular)
   Genes: SCAT_2873 or SCAT_4769 or MetaCyc_GJCM_2885_MONOMER or MetaCyc_GJCM_4807_MONOMER

34. ATP:acetate phosphotransferase, EC 2.7.2.1, 2.7.2.15
   acetyl phosphate(2-) + ADP <-> acetate + ATP  (intracellular)
   Genes: SCAT_4245 or MetaCyc_GJCM_4281_MONOMER

35. (R)-2-phospho-3-sulfolactate phosphohydrolase, EC 3.1.3.71
   (2R)-2-O-phosphonato-3-sulfonatolactate(4-) + H2O <-> (R)-3-sulfolactate + phosphate  (intracellular)
   Genes: SCAT_p0354

36. (2S)-lactyl-2-diphospho-5'-guanosine:7,8-didemethyl-8-hydroxy-5-deazariboflavin lactylphosphotransferase, EC 2.7.8.28
   H(+) + GMP(3-) + F420-0(2-) <-> 7,8-didemethyl-8-hydroxy-5-deazariboflavin + L-lactyl-2-diphospho-5'-guanosine  (intracellular)
   Genes: SCAT_2043 or MetaCyc_GJCM_2051_MONOMER

37. 4-hydroxyphenylpyruvate:5-amino-6-(D-ribitylamino)uracil 4-hydroxybenzyltransferase, EC 2.5.1.77
   3 H(+) + NH4(+) + 7,8-didemethyl-8-hydroxy-5-deazariboflavin + oxalate(2-) + 2 5'-deoxyadenosine + 2 L-methionine zwitterion <-> H(+) + 3-(4-hydroxyphenyl)pyruvate + 2 S-adenosyl-L-methionine + H2O + 5-amino-6-(D-ribitylamino)uracil  (intracellular)
   Genes: MetaCyc_GJCM_2351_MONOMER or MetaCyc_GJCM_3502_MONOMER

38. GTP:2-phospho-L-lactate guanylyltransferase, EC 2.7.7.68
   H(+) + (2S)-2-phospholactate + GTP <-> diphosphate(3-) + L-lactyl-2-diphospho-5'-guanosine  (intracellular)
   Genes: SCAT_4391 or MetaCyc_GJCM_4432_MONOMER

Subsystem: Methane metabolism